Automatically generated from KEGG database (eljungqvist/eciGEL): Lysine degradation
Organism: an organism or community that the file does not name
10 reactions and 4 genes.

1. 5-aminopentanamide amidohydrolase, EC 3.5.1.30
   H2O + 5-Aminopentanamide + 0.0555973 prot_AKU27486.1 → Ammonia + H+ + 5-Aminopentanoate  (cytosol)
   Genes: IB49_15035
   Note: Included by getKEGGModelForOrganism (using HMMs)

2. 5-aminopentanoate:2-oxoglutarate aminotransferase, EC 2.6.1.48
   2-Oxoglutarate + 5-Aminopentanoate + 0.482442 prot_AKU26914.1 → L-Glutamate + 5-Oxopentanoate  (cytosol)
   Genes: IB49_11235
   Note: Included by getKEGGModelForOrganism (using HMMs)

3. 5-aminopentanoate:2-oxoglutarate aminotransferase (reversible), EC 2.6.1.48
   L-Glutamate + 5-Oxopentanoate + 0.652637 prot_AKU26914.1 → 2-Oxoglutarate + 5-Aminopentanoate  (cytosol)
   Genes: IB49_11235
   Note: Included by getKEGGModelForOrganism (using HMMs)

4. cadaverine:2-oxoglutarate aminotransferase, EC 2.6.1.82
   2-Oxoglutarate + Cadaverine + 0.123414 prot_AKU26914.1 → L-Glutamate + 5-Aminopentanal  (cytosol)
   Genes: IB49_11235
   Note: Included by getKEGGModelForOrganism (using HMMs)

5. cadaverine:2-oxoglutarate aminotransferase (reversible), EC 2.6.1.82
   L-Glutamate + 5-Aminopentanal + 0.192238 prot_AKU26914.1 → 2-Oxoglutarate + Cadaverine  (cytosol)
   Genes: IB49_11235
   Note: Included by getKEGGModelForOrganism (using HMMs)

6. 5-aminopentanal:NAD+ 1-oxidoreductase, EC 1.2.1.19
   H2O + NAD+ + 5-Aminopentanal + 0.0690291 prot_AKU26059.1 → NADH + 2 H+ + 5-Aminopentanoate  (cytosol)
   Genes: IB49_05715
   Note: Included by getKEGGModelForOrganism (using HMMs)

7. glutarate-semialdehyde:NAD+ oxidoreductase, EC 1.2.1.20
   H2O + NAD+ + 5-Oxopentanoate + 1.08118 prot_AKU26059.1 → NADH + 2 H+ + Glutarate  (cytosol)
   Genes: IB49_05715
   Note: Included by getKEGGModelForOrganism (using HMMs)

8. 4-Trimethylammoniobutanal:NAD+ 1-oxidoreductase;, EC 1.2.1.3, 1.2.1.47
   H2O + NAD+ + 4-Trimethylammoniobutanal + 0.355001 prot_AKU26059.1 → NADH + 2 H+ + 4-Trimethylammoniobutanoate  (cytosol)
   Genes: IB49_05715
   Note: Included by getKEGGModelForOrganism (using HMMs)

9. Butanoyl-CoA:acetoacetate CoA-transferase, EC 2.8.3.9
   Butanoyl-CoA + Acetoacetate + 0.220235 prot_AKU25445.1 → Butanoic acid + Acetoacetyl-CoA  (cytosol)
   Genes: IB49_01875
   Note: Included by getKEGGModelForOrganism (using HMMs)

10. Butanoyl-CoA:acetoacetate CoA-transferase (reversible), EC 2.8.3.9
   Butanoic acid + Acetoacetyl-CoA + 0.0791847 prot_AKU25445.1 → Butanoyl-CoA + Acetoacetate  (cytosol)
   Genes: IB49_01875
   Note: Included by getKEGGModelForOrganism (using HMMs)

Genes: IB49_01875, IB49_15035, IB49_11235, IB49_05715